# Cardiolipin Biosynthesis CL(i-14:0/16:0/i-16:0/17:0) (SMP0687444)

Organism: Rattus norvegicus
Category: Metabolite Pathway / Metabolic
Propagated by homology from SMP0235794

## Summary
Cardiolipin (CL) is an important component of the inner mitochondrial membrane where it constitutes about 20% of the total lipid composition. It is essential for the optimal function of numerous enzymes that are involved in mitochondrial energy metabolism (Wikipedia). Cardiolipin biosynthesis occurs mainly in the mitochondria, but there also exists an alternative synthesis route for CDP-diacylglycerol that takes place in the endoplasmic reticulum. This second route may supplement this pathway. All membrane-localized enzymes are coloured dark green in the image. First, dihydroxyacetone phosphate (or glycerone phosphate) from glycolysis is used by the cytosolic enzyme glycerol-3-phosphate dehydrogenase [NAD(+)] to synthesize sn-glycerol 3-phosphate. Second, the mitochondrial outer membrane enzyme glycerol-3-phosphate acyltransferase esterifies an acyl-group to the sn-1 position of sn-glycerol 3-phosphate to form 1-acyl-sn-glycerol 3-phosphate (lysophosphatidic acid or LPA). Third, the enzyme 1-acyl-sn-glycerol-3-phosphate acyltransferase converts LPA into phosphatidic acid (PA or 1,2-diacyl-sn-glycerol 3-phosphate) by esterifying an acyl-group to the sn-2 position of the glycerol backbone. PA is then transferred to the inner mitochondrial membrane to continue cardiolipin synthesis. Fourth, magnesium-dependent phosphatidate cytidylyltransferase catalyzes the conversion of PA into CDP-diacylglycerol. Fifth, CDP-diacylglycerol--glycerol-3-phosphate 3-phosphatidyltransferase synthesizes phosphatidylglycerophosphate (PGP). Sixth, phosphatidylglycerophosphatase and protein-tyrosine phosphatase dephosphorylates PGP to form phosphatidylglycerol (PG). Last, cardiolipin synthase catalyzes the synthesis of cardiolipin by transferring a phosphatidyl group from a second CDP-diacylglycerol to PG. It requires a divalent metal cation cofactor.

## References
PMID 15057822, PMID 22673903, PMID 15489334, PMID 15632090